One subsystem of AGORA2 Clostridioides difficile ATCC 43255, a genome-scale metabolic model of Clostridioides difficile ATCC 43255, version 2.01: 16 reactions and 13 genes.

1. Deoxylimonate A-ring-lactonohydrolase
   Deoxylimonate + H2O <-> Deoxylimononic acid D-ring-lactone + H+  (cytosol)
   Genes: UAB_RS0204035

2. hydroxycinnamoyl-CoA:anthocyanidin 3,5-diglucoside 5-O-glucoside-6-O-hydroxycinnamoyltransferase
   Caffeoyl-CoA + Pelargonidin 3,5-di-beta-D-glucoside <-> CoA + H+ + Pelargonidin 3-glucoside 5-caffeoylglucoside  (cytosol)
   Genes: UAB_RS0218885

3. hydroxycinnamoyl-CoA:anthocyanidin 3,5-diglucoside 5-O-glucoside-6-O-hydroxycinnamoyltransferase
   Caffeoyl-CoA + Delphinidin 3,5-diglucoside <-> CoA + Delphinidin 3-glucoside 5-caffoyl-glucoside + H+  (cytosol)
   Genes: UAB_RS0218885

4. hydroxycinnamoyl-CoA:anthocyanidin 3,5-diglucoside 5-O-glucoside-6-O-hydroxycinnamoyltransferase
   4-coumaroyl-CoA(4-) + Pelargonidin 3,5-di-beta-D-glucoside <-> Pelargonidin 3-O-beta-D-glucoside 5-O-(6-coumaroyl-beta-D-glucoside) + CoA  (cytosol)
   Genes: UAB_RS0218885

5. hydroxycinnamoyl-CoA:anthocyanidin 3,5-diglucoside 5-O-glucoside-6-O-hydroxycinnamoyltransferase
   4-coumaroyl-CoA(4-) + Delphinidin 3,5-diglucoside <-> Delphinidin 3-O-beta-D-glucoside 5-O-(6-coumaroyl-beta-D-glucoside) + CoA  (cytosol)
   Genes: UAB_RS0218885

6. hydroxycinnamoyl-CoA:anthocyanidin 3,5-diglucoside 5-O-glucoside-6-O-hydroxycinnamoyltransferase
   Caffeoyl-CoA + Cyanin <-> Cyanidin 3-glucoside 5-caffeoylglucoside + CoA + H+  (cytosol)
   Genes: UAB_RS0218885

7. hydroxycinnamoyl-CoA:anthocyanidin 3,5-diglucoside 5-O-glucoside-6-O-hydroxycinnamoyltransferase
   4-coumaroyl-CoA(4-) + Cyanin <-> Cyanidin 3-O-beta-D-glucoside 5-O-(6-coumaroyl-beta-D-glucoside) + CoA  (cytosol)
   Genes: UAB_RS0218885

8. S-adenosyl-L-methionine:16-methoxy-2,3-dihydro-3-hydroxytabersonine N-methyltransferase
   16-Methoxy-2,3-dihydro-3-hydroxytabersonine + S-Adenosyl-L-methionine <-> S-Adenosyl-L-homocysteine + Deacetoxyvindoline + H+  (cytosol)
   Genes: WP_009902544.1 or UAB_RS0208500

9. S-Adenosyl-L-methionine:5,7,4-trihydroxyflavone 4-O-methyltransferase
   S-Adenosyl-L-methionine + Apigenin <-> Acacetin + S-Adenosyl-L-homocysteine + H+  (cytosol)
   Genes: UAB_RS0202015

10. (R)-mandelate:NAD+ 2-oxidoreductase
   NAD+ + (R)-Mandelate <-> Benzoylformate + H+ + NADH  (cytosol)
   Genes: KNZ77_RS16025 [WP_003422061.1] or UAB_RS0217495

11. (R)-(+)-Citronellal:NAD+ Oxidoreductase
   H2O + NAD+ + (R)-(+)-Citronellal <-> Citronellate + 2 H+ + NADH  (cytosol)
   Genes: UAB_RS0217495 or KNZ77_RS16025 [WP_003422061.1]

12. (S)-(-)-Citronellal:NAD+ Oxidoreductase
   H2O + NAD+ + (S)-3,7-Dimethyloct-6-enal <-> Citronellate + 2 H+ + NADH  (cytosol)
   Genes: KNZ77_RS16025 [WP_003422061.1] or UAB_RS0217495

13. thiomorpholine-3-carboxylate:NADP+ 5,6-oxidoreductase
   NADP+ + Thiomorpholine 3-carboxylate <-> 3,4-Dehydrothiomorpholine-3-carboxylate + H+ + NADPH  (cytosol)
   Genes: WP_003427984.1 or WP_003435738.1 or KNZ77_RS08240 [WP_004454488.1] or WP_009902779.1

14. thiomorpholine-3-carboxylate:NAD+ 5,6-oxidoreductase
   NAD+ + Thiomorpholine 3-carboxylate <-> 3,4-Dehydrothiomorpholine-3-carboxylate + H+ + NADH  (cytosol)
   Genes: WP_009902779.1 or WP_003427984.1 or WP_003435738.1 or KNZ77_RS08240 [WP_004454488.1]

15. violaxanthin-neoxanthin isomerase (epoxide-opening)
   Violaxanthin <-> Neoxanthin  (cytosol)
   Genes: UAB_RS0210340 or WP_009902783.1

16. violaxanthin-neoxanthin isomerase (epoxide-opening)
   9-cis-Neoxanthin <-> 9-cis-Violaxanthin  (cytosol)
   Genes: UAB_RS0210340 or WP_009902783.1

Genes: UAB_RS0204035, UAB_RS0218885, WP_009902544.1, UAB_RS0208500, KNZ77_RS16025, UAB_RS0217495, UAB_RS0202015, WP_003427984.1, WP_003435738.1, KNZ77_RS08240, WP_009902779.1, UAB_RS0210340, WP_009902783.1

Subsystem: Flavonoid, isoflavonoid, and polyphenol metabolism